blankName (saracardoso/Metabolic_Models): Beta oxidation of di-unsaturated fatty acids (n-6) (mitochondrial)
Organism: Homo sapiens
19 reactions and 16 genes.

1. MAR03275, EC 1.3.8.7, 1.3.8.8, 1.3.8.9, 1.3.99.-
   FAD + linoleoyl-CoA → FADH2 + trans,cis,cis-2,9,12-octadecatrienoyl-CoA  (mitochondria)
   Genes: ACADVL or ACADL or ACADM or ACAD9
   Evidence: PMID 8973539, 10407780, 11356167

2. MAR03277, EC 4.2.1.17
   H2O + trans,cis,cis-2,9,12-octadecatrienoyl-CoA → (3S)-3-hydroxylinoleoyl-CoA  (mitochondria)
   Genes: HADHA and EHHADH and ECHS1
   Evidence: PMID 9920399, 10407780, 7923814, 9568246

3. MAR03278, EC 1.1.1.35, 1.1.1.211
   (3S)-3-hydroxylinoleoyl-CoA + NAD+ → 3-oxolinoleoyl-CoA + H+ + NADH  (mitochondria)
   Genes: HSD17B10 and HADHA and HADH
   Evidence: PMID 7846063

4. MAR03279, EC 2.3.1.16, 1.1.1.211
   3-oxolinoleoyl-CoA + CoA → acetyl-CoA + cis,cis-palmito-7,10-dienoyl-CoA  (mitochondria)
   Genes: HADHA and HADHB and ACAA2
   Evidence: PMID 10407780, 9920399, 7923814, 9568246

5. MAR03280, EC 1.3.8.7, 1.3.8.8, 1.3.8.9, 1.3.99.-
   cis,cis-palmito-7,10-dienoyl-CoA + FAD → FADH2 + trans,cis,cis-2,7,10-hexadecatrienoyl-CoA  (mitochondria)
   Genes: ACADVL or ACADL or ACADM or ACAD9
   Evidence: PMID 8973539, 10407780, 11356167

6. MAR03281, EC 4.2.1.17
   H2O + trans,cis,cis-2,7,10-hexadecatrienoyl-CoA → (3S)-3-hydroxy-cis,cis-palmito-7,10-dienoyl-CoA  (mitochondria)
   Genes: HADHA and EHHADH and ECHS1
   Evidence: PMID 9920399, 9568246, 7923814, 10407780, 7775433, 10407780

7. MAR03282, EC 1.1.1.35, 1.1.1.211
   (3S)-3-hydroxy-cis,cis-palmito-7,10-dienoyl-CoA + NAD+ → 3-oxo-cis,cis-7,10-hexadecadienoyl-CoA + H+ + NADH  (mitochondria)
   Genes: HSD17B10 and HADHA and HADH
   Evidence: PMID 10407780, 7775433

8. MAR03283, EC 2.3.1.16, 1.1.1.211
   3-oxo-cis,cis-7,10-hexadecadienoyl-CoA + CoA → acetyl-CoA + cis,cis-myristo-5,8-dienoyl-CoA  (mitochondria)
   Genes: HADHA and HADHB and ACAA2
   Evidence: PMID 10407780, 9568246, 7923814, 9920399, 7775433, 10407780

9. MAR03284, EC 1.3.8.7, 1.3.8.8, 1.3.8.9, 1.3.99.-
   cis,cis-myristo-5,8-dienoyl-CoA + FAD → FADH2 + trans-2-cis,cis-5,8-tetradecatrienoyl-CoA  (mitochondria)
   Genes: ACADVL or ACADL or ACADM or ACAD9
   Evidence: PMID 8973539, 10407780, 11356167

10. MAR03285, EC 4.2.1.17
   H2O + trans-2-cis,cis-5,8-tetradecatrienoyl-CoA → 3(S)-hydroxy-(5Z,8Z)-tetradecadienoyl-CoA  (mitochondria)
   Genes: HADHA and EHHADH and ECHS1

11. MAR03286, EC 1.1.1.35, 1.1.1.211
   3(S)-hydroxy-(5Z,8Z)-tetradecadienoyl-CoA + NAD+ → 3-oxo-cis,cis-5,8-tetradecadienoyl-CoA + H+ + NADH  (mitochondria)
   Genes: HSD17B10 and HADHA and HADH

12. MAR03287, EC 2.3.1.16, 1.1.1.211
   3-oxo-cis,cis-5,8-tetradecadienoyl-CoA + CoA → acetyl-CoA + cis,cis-3,6-dodecadienoyl-CoA  (mitochondria)
   Genes: HADHA and HADHB and ACAA2

13. MAR03288, EC 5.3.3.8, 5.3.3.-
   cis,cis-3,6-dodecadienoyl-CoA → trans,cis-lauro-2,6-dienoyl-CoA  (mitochondria)
   Genes: ECH1 or ECI1 or ECI2 or EHHADH
   Evidence: PMID 10407780

14. MAR03290, EC 4.2.1.17
   H2O + trans,cis-lauro-2,6-dienoyl-CoA → (3S)-3-hydroxydodec-cis-6-enoyl-CoA  (mitochondria)
   Genes: HADHA and EHHADH and ECHS1
   Evidence: PMID 9920399, 10407780, 7923814, 9568246

15. MAR03292, EC 1.1.1.35, 1.1.1.211
   (3S)-3-hydroxydodec-cis-6-enoyl-CoA + NAD+ → 3-oxolaur-6-cis-enoyl-CoA + H+ + NADH  (mitochondria)
   Genes: HSD17B10 and HADHA and HADH

16. MAR03293, EC 2.3.1.16, 1.1.1.211
   3-oxolaur-6-cis-enoyl-CoA + CoA → 4-cis-decenoyl-CoA + acetyl-CoA  (mitochondria)
   Genes: HADHA and HADHB and ACAA2
   Evidence: PMID 7923814, 9920399, 10407780, 9568246

17. MAR03294, EC 1.3.8.7, 1.3.8.8, 1.3.8.9, 1.3.99.-
   4-cis-decenoyl-CoA + FAD → 2-trans-4-cis-decadienoyl-CoA + FADH2  (mitochondria)
   Genes: ACADVL or ACADL or ACADM or ACAD9
   Evidence: PMID 8973539, 10407780, 11356167

18. MAR03296, EC 1.3.1.34
   2-trans-4-cis-decadienoyl-CoA + H+ + NADH → NAD+ + trans-3-decenoyl-CoA  (mitochondria)
   Genes: DECR1 or DECR2
   Evidence: PMID 7775433, 11356164

19. MAR03298, EC 5.3.3.8
   (2E)-decenoyl-CoA ⇌ trans-3-decenoyl-CoA  (mitochondria)
   Genes: ECI1 or ECI2
   Evidence: PMID 11356164, 7775433